Propanoate metabolism in Phocaeicola coprocola CAG:162
Subsystem of 1263040.0 (lanl/friendlyNets), a genome-scale metabolic model of Phocaeicola coprocola CAG:162. It holds 7 reactions and 8 genes.
The model file names no subsystems; reactions are grouped by the subsystem or pathway that their identifiers have in BiGG, VMH, KEGG or MetaCyc, so a group may be only a fragment of its pathway.

1. (S)-methylmalonyl-CoA carboxy-lyase (propanoyl-CoA-forming), EC 4.1.1.41, 4.1.1.94, 7.2.4.3
   H+ + D-methylmalonyl-CoA => CO2 + Propionyl-CoA  (cytosol)
   Genes: CDA72622.1 or CDA72619.1

2. propanoyl-CoA:formate C-propanoyltransferase, EC 2.3.1.-, 2.3.1.54
   2-Oxobutyrate + CoA <=> Formate + Propionyl-CoA  (cytosol)
   Genes: CDA71799.1

3. propanoyl-CoA:phosphate propanoyltransferase, EC 2.3.1.-, 2.3.1.222, 2.3.1.8
   Phosphate + Propionyl-CoA <=> Propionyl phosphate + CoA  (cytosol)
   Genes: CDA70620.1

4. Propane-1,2-diol:NAD+ oxidoreductase, EC 1.1.1.77
   1,2-Propanediol + NAD <=> L-Lactaldehyde + NADH + H+  (cytosol)
   Genes: CDA70262.1

5. aldose reductase (methylglyoxal), EC 1.1.1.-
   NADPH + H+ + 2-Oxopropanal <=> Acetol + NADP  (cytosol)
   Genes: CDA71663.1 or CDA70999.1

6. Propane-1,3-diol:NAD+ 1-oxidoreductase, EC 1.1.1.1, 1.1.1.202
   Propanal + NADH + H+ <=> Optal + NAD  (cytosol)
   Genes: CDA72509.1

7. 2-oxobutanoate:ferredoxin 2-oxidoreductase (CoA-propanoylating), EC 1.2.7.1, 1.2.7.2
   CoA + 2-Oxobutyrate + 2 Oxidizedferredoxin => CO2 + H+ + Propionyl-CoA + 2 Reducedferredoxin  (cytosol)